Glycerolipid metabolism in Chlamydia psittaci GR9
Subsystem of Path2Models BMID000000142051, a genome-scale metabolic model of Chlamydia psittaci GR9. It holds 2 reactions and 4 genes.
The model assigns no subsystems; reactions are grouped by the KEGG pathway of their KEGG reaction, so a group may be only a fragment of its pathway. Arrows are two-way because the pipeline did not curate directions.

1. acyl-CoA:1-acyl-sn-glycerol-3-phosphate 2-O-acyltransferase (MNXR7806_i), EC 2.3.1.51
   a 1,2-diacylglycerol-3-phosphate + CoA ⇌ 1-acyl-sn-glycerol 3-phosphate + acyl-CoA  (intracellular)
   Genes: B598_0195 or B598_0899

2. acyl-CoA:sn-glycerol-3-phosphate 1-O-acyltransferase (MNXR6027_i), EC 2.3.1.15
   CoA + 1-acyl-sn-glycerol 3-phosphate ⇌ acyl-CoA + sn-glycerol 3-phosphate(2-)  (intracellular)
   Genes: B598_0861 or B598_0865